One subsystem of Halomonas_elongata_DL7_SEED_model (elenagasl/regolith-fertilization-models), a genome-scale metabolic model of Halomonas elongata: 10 reactions and 1 gene.
The model file names no subsystems; reactions are grouped by the subsystem or pathway that their identifiers have in BiGG, VMH, KEGG or MetaCyc, so a group may be only a fragment of its pathway.

- H2O + (7Z,10Z,13Z,16Z)-Docosatetraenoyl-CoA ⇌ CoA + 2 H+ + Adrenic acid in the cytosol_0. rxn11726 (EC 3.1.2.-), encoded by fig|2746.29.peg.2743.
- H2O + Nervonoyl-CoA ⇌ CoA + 2 H+ + Nervonic acid in the cytosol_0. rxn11723 (EC 3.1.2.-), encoded by fig|2746.29.peg.2743.
- H2O + (7Z,10Z,13Z,16Z,19Z)-Docosapentaenoyl-CoA ⇌ CoA + 2 H+ + Docosapentaenoic acid in the cytosol_0. rxn11724 (EC 3.1.2.-), encoded by fig|2746.29.peg.2743.
- H2O + Icosenoyl-CoA ⇌ CoA + 2 H+ + Icosenoic acid in the cytosol_0. rxn11721 (EC 3.1.2.-), encoded by fig|2746.29.peg.2743.
- H2O + Behenoyl-CoA ⇌ CoA + H+ + Docosanoate in the cytosol_0. rxn11719 (EC 3.1.2.-), encoded by fig|2746.29.peg.2743.
- H2O + Docosenoyl-CoA ⇌ CoA + 2 H+ + Erucic acid in the cytosol_0. rxn11722 (EC 3.1.2.-), encoded by fig|2746.29.peg.2743.
- H2O + (13Z,16Z)-Docosadi-13,16-enoyl-CoA ⇌ CoA + 2 H+ + 13,16-Docosadienoic acid in the cytosol_0. rxn11801 (EC 3.1.2.-), encoded by fig|2746.29.peg.2743.
- H2O + (11Z,14Z,17Z)-Icosatrienoyl-CoA ⇌ CoA + 2 H+ + ETA in the cytosol_0. rxn11727 (EC 3.1.2.-), encoded by fig|2746.29.peg.2743.
- H2O + Lignoceroyl-CoA ⇌ CoA + 2 H+ + tetracosanoate in the cytosol_0. rxn11720 (EC 3.1.2.-), encoded by fig|2746.29.peg.2743.
- H2O + (11Z,14Z)-Icosadienoyl-CoA ⇌ CoA + 2 H+ + Icosadienoic acid in the cytosol_0. rxn11725 (EC 3.1.2.-), encoded by fig|2746.29.peg.2743.

Subsystem: Biosynthesis of unsaturated fatty acids